MetaCyc:L-isoleucine biosynthesis I (from threonine) in an organism or community that the file does not name
Subsystem of Model Exported from COBRA Toolbox (emilpaulitz/PCM), a genome-scale metabolic model of an organism or community that the file does not name. It holds 3 reactions and 3 genes.

reaction | equation | compartment | EC | gene rule | PMID
R02199: L-Isoleucine:2-oxoglutarate aminotransferase | alpha-Ketoglutarate, 2-Oxoglutarate + H+, proton + L-Isoleucine <-> Glutamate + (S)-3-Methyl-2-oxopentanoic acid | chloroplast | 2.6.1.42 | ATJea_3G45270 | -
R05070: (R)-2,3-Dihydroxy-3-methylpentanoate hydro-lyase | (R)-2,3-Dihydroxy-3-methylpentanoate -> H2O, water + (S)-3-Methyl-2-oxopentanoic acid | chloroplast | 4.2.1.9 | ATJea_3G33110 | -
R08648: pyruvate:2-oxobutanoate acetaldehydetransferase (decarboxylating) | Pyruvate + 2 H+, proton + 2-Oxobutanoate -> CO2, carbon dioxide + (S)-2-Aceto-2-hydroxybutanoate | chloroplast | 2.2.1.6 | ATJea_3G44230 | -

Genes: ATJea_3G45270, ATJea_3G33110, ATJea_3G44230